One subsystem of Results_151006_Anaerobic_0.25_iMM904_NADcorrected_1127_FTHFLm (tlawrence3/Tasmanian-Devil), a genome-scale metabolic model of Saccharomyces cerevisiae S288C: 10 reactions and 8 genes.
The model file names no subsystems; reactions are grouped by the subsystem or pathway that their identifiers have in BiGG, VMH, KEGG or MetaCyc, so a group may be only a fragment of its pathway.

- L 2 Aminoadipate + ATP + H + Nicotinamide adenine dinucleotide reduced -> L 2 Aminoadipate 6 semialdehyde + AMP + NAD+ + Diphosphate in the cytosol. L aminoadipate semialdehyde dehydrogenase  NADH (EC 1.2.1.31), encoded by LYS2 [YBR115C] and LYS5 [YGL154C].
- L 2 Aminoadipate 6 semialdehyde + L_Glutamate + H + Nicotinamide adenine dinucleotide phosphate reduced <-> H2O + NADP+ + L_Saccharopine in the cytosol. Saccharopine dehydrogenase  NADP  L glutamate forming (EC 1.5.1.10, 1.5.1.9), encoded by LYS9 [YNR050C].
- H2O + NAD+ + L_Saccharopine <-> 2_Oxoglutarate + H + L_Lysine + Nicotinamide adenine dinucleotide reduced in the cytosol. Saccharopine dehydrogenase  NAD  L lysine forming (EC 1.5.1.7), encoded by LYS1 [YIR034C].
- ATP + L_Homoserine -> ADP + H + O Phospho L homoserine in the cytosol. Homoserine kinase (EC 2.7.1.39), encoded by THR1 [YHR025W].
- H2O + O Phospho L homoserine -> Phosphate + L_Threonine in the cytosol. Threonine synthase (EC 4.2.3.1), encoded by THR4 [YCR053W].
- 2 Hydroxybutane 1 2 4 tricarboxylate <-> But 1 ene 1 2 4 tricarboxylate + H2O in the mitochondrion. 2 methylcitrate dehydratase  mitochondrial, no gene assigned.
- But 1 ene 1 2 4 tricarboxylate + H2O <-> Homoisocitrate in the mitochondrion. Homoacontinate hydratase  mitochondrial (EC 4.2.1.114, 4.2.1.36), encoded by LYS4 [YDR234W].
- Homoisocitrate + NAD+ <-> H + Nicotinamide adenine dinucleotide reduced + Oxaloglutarate in the mitochondrion. Homoisocitrate dehydrogenase (EC 1.1.1.155, 1.1.1.286, 1.1.1.87), encoded by LYS12 [YIL094C].
- H + Oxaloglutarate <-> 2_Oxoadipate + CO2 in the mitochondrion. Non enzymatic reaction (EC 1.1.1.286, 1.1.1.87), no gene assigned.
- 2_Oxobutanoate + Coenzyme_A + NAD+ -> CO2 + Nicotinamide adenine dinucleotide reduced + Propanoyl_CoA in the mitochondrion. 2 Oxobutanoate dehydrogenase, no gene assigned.

Genes: LYS2, LYS5, LYS4, LYS12, THR1, LYS9, LYS1, THR4

Subsystem: Threonine and Lysine Metabolism